AGORA2 Ruminococcaceae nov ERR1022317: Glycine, serine, alanine, and threonine metabolism
Organism: Ruminococcaceae nov ERR1022317
10 reactions and 9 genes.

1. aspartate kinase, irreversible
   L-aspartate + ATP → 4-Phospho-L-aspartate + ADP  (cytosol)
   Genes: ERR1022317.contigs.RAST.CDS.853

2. aspartate-semialdehyde dehydrogenase, EC 1.2.1.11
   L-Aspartate 4-semialdehyde + Nicotinamide adenine dinucleotide phosphate + hydrogenphosphate ⇌ 4-Phospho-L-aspartate + proton + Nicotinamide adenine dinucleotide phosphate - reduced  (cytosol)
   Genes: ERR1022317.contigs.RAST.CDS.1602

3. Glycine Hydroxymethyltransferase, Reversible, EC 2.1.2.1
   L-serine + 5,6,7,8-Tetrahydrofolate ⇌ Glycine + Water + 5,10-Methylenetetrahydrofolate  (cytosol)
   Genes: ERR1022317.contigs.RAST.CDS.351

4. homoserine dehydrogenase (NADH), EC 1.1.1.3
   L-homoserine + Nicotinamide adenine dinucleotide ⇌ L-Aspartate 4-semialdehyde + proton + Nicotinamide adenine dinucleotide - reduced  (cytosol)
   Genes: ERR1022317.contigs.RAST.CDS.854

5. homoserine dehydrogenase (NADPH), EC 1.1.1.3
   L-homoserine + Nicotinamide adenine dinucleotide phosphate ⇌ L-Aspartate 4-semialdehyde + proton + Nicotinamide adenine dinucleotide phosphate - reduced  (cytosol)
   Genes: ERR1022317.contigs.RAST.CDS.854

6. 3-Phospho-D-glycerateNAD+ 2-oxidoreductase, EC 1.1.1.95
   3-Phospho-D-glycerate + Nicotinamide adenine dinucleotide ⇌ 3-phosphonatooxypyruvate(3-) + proton + Nicotinamide adenine dinucleotide - reduced  (cytosol)
   Genes: ERR1022317.contigs.RAST.CDS.216 or ERR1022317.contigs.RAST.CDS.1126

7. Phosphoserine Transaminase, EC 2.6.1.52
   3-phosphonatooxypyruvate(3-) + L-glutamate → 2-Oxoglutarate + O-Phospho-L-serine  (cytosol)
   Genes: ERR1022317.contigs.RAST.CDS.1127

8. Threonine Synthase, EC 4.2.3.1
   Water + O-phosphonato-L-homoserine(2-) → hydrogenphosphate + L-threonine  (cytosol)
   Genes: ERR1022317.contigs.RAST.CDS.982

9. Threonine dehydrogenase
   Water + Nicotinamide adenine dinucleotide + L-threonine → Acetate + Glycine + 2 proton + Nicotinamide adenine dinucleotide - reduced  (cytosol)

10. L-Threonine Deaminase, EC 4.3.1.19
   L-threonine → 2-Oxobutanoate + Ammonium  (cytosol)
   Genes: ERR1022317.contigs.RAST.CDS.472

Genes: ERR1022317.contigs.RAST.CDS.1602, ERR1022317.contigs.RAST.CDS.853, ERR1022317.contigs.RAST.CDS.351, ERR1022317.contigs.RAST.CDS.854, ERR1022317.contigs.RAST.CDS.216, ERR1022317.contigs.RAST.CDS.1126, ERR1022317.contigs.RAST.CDS.1127, ERR1022317.contigs.RAST.CDS.472, ERR1022317.contigs.RAST.CDS.982